# Methane metabolism - Corynebacterium pseudotuberculosis 42/02-A
KEGG pathway cos00680
Organism: Corynebacterium pseudotuberculosis 42/02-A (Prokaryotes > Bacteria > Actinomycetota > Corynebacterium)
The steps and any description are KEGG's general ones. This genome's genes are matched to them by orthology.
Class: Metabolism > Energy metabolism

[Serine biosynthesis, glycerate-3P => serine (module M00020, complete in this genome)]
1. 3-Phospho-D-glycerate => 3-Phosphonooxypyruvate. 3-Phospho-D-glycerate + NAD+ <=> 3-Phosphonooxypyruvate + NADH + H+ (R01513, EC 1.1.1.95). Catalysed by D-3-phosphoglycerate dehydrogenase / 2-oxoglutarate reductase: serA (Cp4202_0886).
2. 3-Phosphonooxypyruvate => O-Phospho-L-serine. O-Phospho-L-serine + 2-Oxoglutarate <=> 3-Phosphonooxypyruvate + L-Glutamate (R04173, EC 2.6.1.52). Catalysed by phosphoserine aminotransferase: serC (Cp4202_0598).
3. O-Phospho-L-serine => L-Serine. O-Phospho-L-serine + H2O <=> L-Serine + Orthophosphate (R00582, EC 3.1.3.3). Catalysed by phosphoserine phosphatase: serB (Cp4202_1655).

[Formaldehyde assimilation, ribulose monophosphate pathway (module M00345, partly present)]
1. D-Ribulose 5-phosphate + Formaldehyde => D-arabino-Hex-3-ulose 6-phosphate. Reaction R05338. No gene is listed for this step.
2. D-arabino-Hex-3-ulose 6-phosphate => D-Fructose 6-phosphate. Reaction R05339. No gene is listed for this step.
3. D-Fructose 6-phosphate => D-Fructose 1,6-bisphosphate. ATP + D-Fructose 6-phosphate <=> ADP + D-Fructose 1,6-bisphosphate (R00756, EC 2.7.1.11). Catalysed by ATP-dependent phosphofructokinase / diphosphate-dependent phosphofructokinase: pfkA (Cp4202_0870).
4. D-Fructose 1,6-bisphosphate <=> D-Glyceraldehyde 3-phosphate. D-Fructose 1,6-bisphosphate <=> Glycerone phosphate + D-Glyceraldehyde 3-phosphate (R01068, EC 4.1.2.13). Catalysed by fructose-bisphosphate aldolase, class II: fbaA (Cp4202_1852).

[Further reactions]
- Glycine => L-Serine. 5,10-Methylenetetrahydrofolate + Glycine + H2O <=> Tetrahydrofolate + L-Serine (R00945, EC 2.1.2.1). Catalysed by glycine hydroxymethyltransferase: glyA (Cp4202_0718).
- 2-Phospho-D-glycerate <=> Phosphoenolpyruvate. 2-Phospho-D-glycerate <=> Phosphoenolpyruvate + H2O (R00658, EC 4.2.1.11). Catalysed by enolase 1/2/3: eno (Cp4202_0704).
- Phosphoenolpyruvate => Oxaloacetate. Orthophosphate + Oxaloacetate <=> H2O + Phosphoenolpyruvate + CO2 (R00345, EC 4.1.1.31). Catalysed by phosphoenolpyruvate carboxylase: ppc (Cp4202_1095).
- Oxaloacetate => (S)-Malate. (S)-Malate + NAD+ <=> Oxaloacetate + NADH + H+ (R00342, EC 1.1.1.37). Catalysed by malate dehydrogenase: mdh (Cp4202_1585).
- Acetate <=> Acetyl phosphate. ATP + Acetate <=> ADP + Acetyl phosphate (R00315, EC 2.7.2.1). Catalysed by acetate kinase: ackA (Cp4202_1823).
- Acetyl phosphate <=> Acetyl-CoA. Acetyl-CoA + Orthophosphate <=> CoA + Acetyl phosphate (R00230, EC 2.3.1.8). Catalysed by phosphate acetyltransferase: eutD (Cp4202_1824).
- (2R)-3-Sulfolactate => 3-Sulfopyruvate. (2R)-3-Sulfolactate + NAD+ <=> 3-Sulfopyruvate + NADH + H+ (R07136, EC 1.1.1.37). Catalysed by malate dehydrogenase: mdh.
- D-Fructose 1,6-bisphosphate => D-Fructose 6-phosphate. D-Fructose 1,6-bisphosphate + H2O <=> D-Fructose 6-phosphate + Orthophosphate (R00762, EC 3.1.3.11). Catalysed by fructose-1,6-bisphosphatase II: glpX (Cp4202_0728).
- L-Serine => 5,10-Methylenetetrahydromethanopterin. L-Serine + 5,6,7,8-Tetrahydromethanopterin <=> 5,10-Methylenetetrahydromethanopterin + Glycine + H2O (R09099, EC 2.1.2.1). Catalysed by glycine hydroxymethyltransferase: glyA.
- 2-Phospho-D-glycerate <=> 3-Phospho-D-glycerate (R01518, EC 5.4.2.11). Catalysed by 2,3-bisphosphoglycerate-dependent phosphoglycerate mutase: gpmA (Cp4202_0255).

[Modules complete in this genome]
- Serine biosynthesis, glycerate-3P => serine (M00020)
